Organism: Mus musculus
Category: Metabolic

Description:
A triglyceride (TG, triacylglycerol, TAG, or triacylglyceride) is an ester derived from glycerol and three fatty acids. Triglycerides are the main constituents of body fat in humans and other animals, as well as vegetable fat. They are also present in the blood to enable the bidirectional transference of adipose fat and blood glucose from the liver, and are a major component of human skin oils (Wikipedia). De novo biosynthesis of triglycerides is also known as the phosphatidic acid pathway, and it is mainly associated with the liver and adipose tissue. All membrane-localized enzymes are coloured dark green in the image. First, dihydroxyacetone phosphate (or glycerone phosphate) from glycolysis is used by the cytosolic enzyme glycerol-3-phosphate dehydrogenase [NAD(+)] to synthesize sn-glycerol 3-phosphate. Second, the mitochondrial outer membrane enzyme glycerol-3-phosphate acyltransferase esterifies an acyl-group to the sn-1 position of sn-glycerol 3-phosphate to form 1-acyl-sn-glycerol 3-phosphate (lysophosphatidic acid or LPA). The next three steps are localized to the endoplasmic reticulum membrane. The enzyme 1-acyl-sn-glycerol-3-phosphate acyltransferase converts LPA into phosphatidic acid (1,2-diacyl-sn-glycerol 3-phosphate) by esterifying an acyl-group to the sn-2 position of the glycerol backbone. Next, magnesium-dependent phosphatidate phosphatase catalyzes the conversion of phosphatidic acid into diacylglycerol. Last, the enzyme diacylglycerol O-acyltransferase synthesizes triacylglycerol from diacylglycerol and a fatty acyl-CoA.

Proteins:
Diacylglycerol O-acyltransferase 1 (Dgat1, Q9Z2A7); Glycerol-3-phosphate acyltransferase 1, mitochondrial (Gpam, Q61586); Phosphatidate phosphatase LPIN1 (Lpin1, Q91ZP3); 1-acyl-sn-glycerol-3-phosphate acyltransferase beta (Agpat2, Q8K3K7); Glycerol-3-phosphate dehydrogenase [NAD(+)], cytoplasmic (Gpd1, P13707)

Metabolites:
Coenzyme A; DG(8:0/i-17:0/0:0); Dihydroxyacetone phosphate; Glycerol 3-phosphate; Hydrogen Ion; Isoheptadecanoyl-CoA; Isooctadecanoyl-CoA; LPA(8:0/0:0); NAD; NADH; Octanoyl-CoA; PA(8:0/i-17:0); Phosphate; TG(8:0/i-17:0/i-18:0); Water

Steps:
1. NADH + Dihydroxyacetone phosphate + Hydrogen Ion => NAD + Glycerol 3-phosphate; catalyst: Glycerol-3-phosphate dehydrogenase [NAD(+)], cytoplasmic (Gpd1)
2. Octanoyl-CoA + Glycerol 3-phosphate => Coenzyme A + LPA(8:0/0:0); catalyst: Glycerol-3-phosphate acyltransferase 1, mitochondrial (Gpam)
3. Transport: LPA(8:0/0:0) [Mitochondrial Outer Membrane] => LPA(8:0/0:0) [Endoplasmic Reticulum Membrane]
4. LPA(8:0/0:0) + Isoheptadecanoyl-CoA => Coenzyme A + PA(8:0/i-17:0); catalyst: 1-acyl-sn-glycerol-3-phosphate acyltransferase beta (Agpat2)
5. Water + PA(8:0/i-17:0) => DG(8:0/i-17:0/0:0) + Phosphate; catalyst: Phosphatidate phosphatase LPIN1 (Lpin1)
6. DG(8:0/i-17:0/0:0) + Isooctadecanoyl-CoA => Coenzyme A + TG(8:0/i-17:0/i-18:0); catalyst: Diacylglycerol O-acyltransferase 1 (Dgat1)

Linked pathways:
Glycolysis via Dihydroxyacetone phosphate

Pathway: De Novo Triacylglycerol Biosynthesis TG(8:0/i-17:0/i-18:0) (SMP0103028, PW104068)